ijo1366_netrxn_irreversible (dmccloskey/SBaaS): Folate Metabolism
Organism: Escherichia coli str. K-12 substr. MG1655
11 reactions and 10 genes.

reaction | equation | compartment | EC | gene rule | PMID
Glycolaldehyde dehydrogenase | Glycolaldehyde + NAD+ + H2O → NADH + Glycolate + 2 H+ | cytoplasm | 1.2.1.21 | aldA [b1415] | -
Aminomethyltransferase | 5-Formyltetrahydrofolate + H+ → 5,10-Methenyltetrahydrofolate + H2O | cytoplasm | 2.1.2.10 | fau [b2912] | -
methenyltetrahydrofolate cyclohydrolase | 5,10-Methenyltetrahydrofolate + H2O → 10-Formyltetrahydrofolate + H+ | cytoplasm | 1.5.1.15, 3.5.4.9 | folD [b0529] | -
formyltetrahydrofolate deformylase | 10-Formyltetrahydrofolate + H2O → 5,6,7,8-Tetrahydrofolate + Formate + H+ | cytoplasm | 3.5.1.10 | purU [b1232] | -
formate-tetrahydrofolate ligase | 5,6,7,8-Tetrahydrofolate + ATP + Formate → 10-Formyltetrahydrofolate + ADP + Phosphate | cytoplasm | 6.3.4.3 | - | -
MTHFC_reverse | 10-Formyltetrahydrofolate + H+ → 5,10-Methenyltetrahydrofolate + H2O | cytoplasm | - | folD [b0529] | -
Tetrahydrofolate aminomethyltransferase | 5,10-Methenyltetrahydrofolate + H2O → 5-Formyltetrahydrofolate + H+ | cytoplasm | 2.1.2.10 | glyA [b2551] | -
MTHFD_reverse | NADPH + 5,10-Methenyltetrahydrofolate → NADP+ + 5,10-Methylenetetrahydrofolate | cytoplasm | - | folD [b0529] | -
methylenetetrahydrofolate dehydrogenase (NADP) | NADP+ + 5,10-Methylenetetrahydrofolate → NADPH + 5,10-Methenyltetrahydrofolate | cytoplasm | 1.5.1.5 | folD [b0529] | -
5,10-methylenetetrahydrofolate reductase (NADH) | NADH + 2 H+ + 5,10-Methylenetetrahydrofolate → 5-Methyltetrahydrofolate + NAD+ | cytoplasm | 1.5.1.20 | metF [b3941] | -
Glycine Cleavage System | Glycine + 5,6,7,8-Tetrahydrofolate + NAD+ → NADH + 5,10-Methylenetetrahydrofolate + CO2 + Ammonium | cytoplasm | 1.4.4.2, 1.8.1.4, 2.1.2.10 | gcvH [b2904] and gcvP [b2903] and gcvT [b2905] and lpd [b0116] | -

Genes: fau, purU, aldA, gcvH, gcvP, gcvT, lpd, folD, metF, glyA